# Cardiolipin Biosynthesis CL(15:0/i-15:0/i-16:0/18:0) (SMP0223035)

Organism: Homo sapiens
Category: Metabolite Pathway / Metabolic

## Summary
Cardiolipin (CL) is an important component of the inner mitochondrial membrane where it constitutes about 20% of the total lipid composition. It is essential for the optimal function of numerous enzymes that are involved in mitochondrial energy metabolism (Wikipedia). Cardiolipin biosynthesis occurs mainly in the mitochondria, but there also exists an alternative synthesis route for CDP-diacylglycerol that takes place in the endoplasmic reticulum. This second route may supplement this pathway. All membrane-localized enzymes are coloured dark green in the image. First, dihydroxyacetone phosphate (or glycerone phosphate) from glycolysis is used by the cytosolic enzyme glycerol-3-phosphate dehydrogenase [NAD(+)] to synthesize sn-glycerol 3-phosphate. Second, the mitochondrial outer membrane enzyme glycerol-3-phosphate acyltransferase esterifies an acyl-group to the sn-1 position of sn-glycerol 3-phosphate to form 1-acyl-sn-glycerol 3-phosphate (lysophosphatidic acid or LPA). Third, the enzyme 1-acyl-sn-glycerol-3-phosphate acyltransferase converts LPA into phosphatidic acid (PA or 1,2-diacyl-sn-glycerol 3-phosphate) by esterifying an acyl-group to the sn-2 position of the glycerol backbone. PA is then transferred to the inner mitochondrial membrane to continue cardiolipin synthesis. Fourth, magnesium-dependent phosphatidate cytidylyltransferase catalyzes the conversion of PA into CDP-diacylglycerol. Fifth, CDP-diacylglycerol--glycerol-3-phosphate 3-phosphatidyltransferase synthesizes phosphatidylglycerophosphate (PGP). Sixth, phosphatidylglycerophosphatase and protein-tyrosine phosphatase dephosphorylates PGP to form phosphatidylglycerol (PG). Last, cardiolipin synthase catalyzes the synthesis of cardiolipin by transferring a phosphatidyl group from a second CDP-diacylglycerol to PG. It requires a divalent metal cation cofactor.

## Reactions among these elements
1. Dihydroxyacetone phosphate + NADH => Glycerol 3-phosphate + NAD; catalyst: Glycerol-3-phosphate dehydrogenase [NAD(+)], cytoplasmic (GPD1)
2. CDP-DG(15:0/15:0) + Glycerol 3-phosphate => PGP(15:0/15:0) + Cytidine monophosphate; catalyst: CDP-diacylglycerol--glycerol-3-phosphate 3-phosphatidyltransferase, mitochondrial

## Proteins
Glycerol-3-phosphate dehydrogenase [NAD(+)], cytoplasmic (GPD1, P21695); 1-Acyl-sn-glycerol-3-phosphate acyltransferase epsilon (AGPAT5, Q9NUQ2); Phosphatidate cytidylyltransferase 2 (CDS2, O95674); CDP-diacylglycerol--glycerol-3-phosphate 3-phosphatidyltransferase, mitochondrial (PGS1, Q32NB8); Phosphatidylglycerophosphatase and protein-tyrosine phosphatase 1 (PTPMT1, Q8WUK0); Cardiolipin synthase (CRLS1, Q9UJA2); Glycerol-3-phosphate acyltransferase

## Genes in the diagram
GPAM

## Metabolites
CDP-DG(15:0/15:0); Coenzyme A; Cytidine monophosphate; Cytidine triphosphate; Dihydroxyacetone phosphate; Glycerol 3-phosphate; Hydrogen Ion; LysoPA(15:0/0:0); NAD; NADH; Oleoyl-CoA; PA(15:0/15:0); PG(16:0/16:0); PGP(15:0/15:0); Phosphate; Pyrophosphate; Tetradecanoyl-CoA ; Water

## References
PMID 16678169, PMID 21173190, PMID 22409430, PMID 16460752, PMID 24549054, PMID 7772607, PMID 14702039, PMID 17974005